De Novo Triacylglycerol Biosynthesis TG(20:1(11Z)/20:4(8Z,11Z,14Z,17Z)/22:4(7Z,10Z,13Z,16Z)) (SMP0091684, PW092705)

Organism: Rattus norvegicus
Category: Metabolic
Propagated by homology from PW023813

Summary:
A triglyceride (TG, triacylglycerol, TAG, or triacylglyceride) is an ester derived from glycerol and three fatty acids. Triglycerides are the main constituents of body fat in humans and other animals, as well as vegetable fat. They are also present in the blood to enable the bidirectional transference of adipose fat and blood glucose from the liver, and are a major component of human skin oils (Wikipedia). De novo biosynthesis of triglycerides is also known as the phosphatidic acid pathway, and it is mainly associated with the liver and adipose tissue. All membrane-localized enzymes are coloured dark green in the image. First, dihydroxyacetone phosphate (or glycerone phosphate) from glycolysis is used by the cytosolic enzyme glycerol-3-phosphate dehydrogenase [NAD(+)] to synthesize sn-glycerol 3-phosphate. Second, the mitochondrial outer membrane enzyme glycerol-3-phosphate acyltransferase esterifies an acyl-group to the sn-1 position of sn-glycerol 3-phosphate to form 1-acyl-sn-glycerol 3-phosphate (lysophosphatidic acid or LPA). The next three steps are localized to the endoplasmic reticulum membrane. The enzyme 1-acyl-sn-glycerol-3-phosphate acyltransferase converts LPA into phosphatidic acid (1,2-diacyl-sn-glycerol 3-phosphate) by esterifying an acyl-group to the sn-2 position of the glycerol backbone. Next, magnesium-dependent phosphatidate phosphatase catalyzes the conversion of phosphatidic acid into diacylglycerol. Last, the enzyme diacylglycerol O-acyltransferase synthesizes triacylglycerol from diacylglycerol and a fatty acyl-CoA.

Proteins:
Glycerol-3-phosphate dehydrogenase [NAD(+)] (Gpd1l, D3ZAP9); Glycerol-3-phosphate acyltransferase 2, mitochondrial (Gpat2, D3ZI76); 1-acylglycerol-3-phosphate O-acyltransferase 1; Lipin 2; Diacylglycerol O-acyltransferase 1 (Dgat1, Q9ERM3)

Metabolites:
Adrenoyl-CoA; Coenzyme A; DG(20:1(11Z)/20:4(8Z,11Z,14Z,17Z)/0:0); Dihydroxyacetone phosphate; Eicosatetraenoyl-CoA; Glycerol 3-phosphate; Gondoyl-CoA; Hydrogen Ion; LPA(20:1(11Z)/0:0); NAD; NADH; PA(20:1(11Z)/20:4(8Z,11Z,14Z,17Z)); Phosphate; TG(20:1(11Z)/20:4(8Z,11Z,14Z,17Z)/22:4(7Z,10Z,13Z,16Z)); Water

Steps:
1. NADH + Dihydroxyacetone phosphate + Hydrogen Ion => NAD + Glycerol 3-phosphate; catalysed by Glycerol-3-phosphate dehydrogenase [NAD(+)], cytoplasmic (Gpd1l)
2. Gondoyl-CoA + Glycerol 3-phosphate => Coenzyme A + LPA(20:1(11Z)/0:0); catalysed by Glycerol-3-phosphate acyltransferase 2, mitochondrial (Gpat2)
3. Transport: LPA(20:1(11Z)/0:0) [Mitochondrial Outer Membrane] => LPA(20:1(11Z)/0:0) [Endoplasmic Reticulum Membrane]
4. LPA(20:1(11Z)/0:0) + Eicosatetraenoyl-CoA => Coenzyme A + PA(20:1(11Z)/20:4(8Z,11Z,14Z,17Z)); catalysed by 1-acylglycerol-3-phosphate O-acyltransferase 1
5. Water + PA(20:1(11Z)/20:4(8Z,11Z,14Z,17Z)) => DG(20:1(11Z)/20:4(8Z,11Z,14Z,17Z)/0:0) + Phosphate; catalysed by Lipin 2
6. DG(20:1(11Z)/20:4(8Z,11Z,14Z,17Z)/0:0) + Adrenoyl-CoA => Coenzyme A + TG(20:1(11Z)/20:4(8Z,11Z,14Z,17Z)/22:4(7Z,10Z,13Z,16Z)); catalysed by Diacylglycerol O-acyltransferase (Dgat1)

Linked pathways:
Glycolysis via Dihydroxyacetone phosphate